Transport in Chlorobium phaeobacteroides BS1
Subsystem of EMBL GEMs Chlorobium phaeobacteroides BS1, a genome-scale metabolic model of Chlorobium phaeobacteroides BS1. It holds 37 reactions and 31 genes.
The model file names no subsystems; reactions are grouped by the subsystem or pathway that their identifiers have in BiGG, VMH, KEGG or MetaCyc, so a group may be only a fragment of its pathway.

reaction | equation | compartment | EC | gene rule | PMID
2PGLYCt6: 2 Phosphoglycolate transport inout via proton symport | H+ [extracellular space] + 2-Phosphoglycolate [extracellular space] <-> 2-Phosphoglycolate [cytosol] + H+ [cytosol] | several | - | - | -
5MTRt2: 5 Methylthio D ribose transport inout via proton symport | 5-Methylthio-D-ribose [extracellular space] + H+ [extracellular space] <-> 5-Methylthio-D-ribose [cytosol] + H+ [cytosol] | several | - | - | -
ACMANAt2: N acetyl D mannosamine proton symport | N-Acetyl-D-mannosamine [extracellular space] + H+ [extracellular space] -> N-Acetyl-D-mannosamine [cytosol] + H+ [cytosol] | several | - | - | -
ASNt2r: L asparagine reversible transport via proton symport | L-Asparagine [extracellular space] + H+ [extracellular space] <-> L-Asparagine [cytosol] + H+ [cytosol] | several | - | - | -
CA2abc1: Calcium efflux  via ABC system | ATP [cytosol] + Calcium [cytosol] + H2O [cytosol] -> ADP [cytosol] + H+ [cytosol] + Phosphate [cytosol] + Calcium [extracellular space] | several | 3.6.3, 3.6.3.8 | WP_012473701.1 | -
CD2t4: Cadminum transport out via antiport | Cadmium [cytosol] + H+ [extracellular space] + Potassium [extracellular space] -> H+ [cytosol] + Potassium [cytosol] + Cadmium [extracellular space] | several | - | WP_012475197.1 | -
COBALTt5: Cobalt (Co+2) transport via diffusion (extracellular to cytoplasm) | Co2+ [cytosol] <-> Co2+ [extracellular space] | several | - | WP_012475135.1 | -
Cut1: Copper export via ATPase | ATP [cytosol] + Cu2+ [cytosol] + H2O [cytosol] -> ADP [cytosol] + H+ [cytosol] + Phosphate [cytosol] + Cu2+ [extracellular space] | several | 3.6.3.4 | WP_041471374.1 | -
DALAt2r: D-alanine transport via proton symport | D-Alanine [extracellular space] + H+ [extracellular space] <-> D-Alanine [cytosol] + H+ [cytosol] | several | - | WP_012475446.1 | -
DDCAt2pp: Dodecanoate transport via proton symport | Dodecanoate (n-C12:0) [periplasm] + H+ [periplasm] -> Dodecanoate (n-C12:0) [cytosol] + H+ [cytosol] | several | - | - | -
DIPEPabc15: Dipeptide transport via ABC system  cgly | ATP [cytosol] + H2O [cytosol] + Cys-Gly [extracellular space] -> ADP [cytosol] + Cys-Gly [cytosol] + H+ [cytosol] + Phosphate [cytosol] | several | - | WP_012474036.1 and WP_012474373.1 and WP_012475091.1 and WP_081433115.1 | -
DSERt2: D-serine transport via proton symport | H+ [extracellular space] + D-Serine [extracellular space] <-> H+ [cytosol] + D-Serine [cytosol] | several | - | WP_012475446.1 | -
FE2abc: Iron (II) transport via ABC system | ATP [cytosol] + H2O [cytosol] + Fe2+ [extracellular space] -> ADP [cytosol] + Fe2+ [cytosol] + H+ [cytosol] + Phosphate [cytosol] | several | - | WP_012474072.1 or WP_012475814.1 | -
FRUabc: Fructose transport via ATP transporter | ATP [cytosol] + H2O [cytosol] + D-Fructose [extracellular space] -> ADP [cytosol] + D-Fructose [cytosol] + H+ [cytosol] + Phosphate [cytosol] | several | - | - | -
FRUpts: D-fructose transport via PEP:Pyr PTS | Phosphoenolpyruvate [cytosol] + D-Fructose [extracellular space] -> D-Fructose 1-phosphate [cytosol] + Pyruvate [cytosol] | several | - | WP_012473852.1 or (WP_012473821.1 and WP_012473852.1 and WP_012475674.1) | -
GLYBt2r: Glycine betaine transport via proton symport, reversible | Glycine betaine [extracellular space] + H+ [extracellular space] <-> Glycine betaine [cytosol] + H+ [cytosol] | several | - | - | -
HDCAt2pp: Hexadecanoate transport via proton symport | H+ [periplasm] + Hexadecanoate (n-C16:0) [periplasm] -> H+ [cytosol] + Hexadecanoate (n-C16:0) [cytosol] | several | - | - | -
HPACt2r: Ydroxyphenylacetate transport in via proton symporter | H+ [extracellular space] + 4-Hydroxyphenylacetate [extracellular space] <-> H+ [cytosol] + 4-Hydroxyphenylacetate [cytosol] | several | - | - | -
INSTt2: Inositol transport in via proton symport | H+ [extracellular space] + Myo-Inositol [extracellular space] <-> H+ [cytosol] + Myo-Inositol [cytosol] | several | - | - | -
Kt1: Potassium transport via uniport (facilitated diffusion) | Potassium [extracellular space] -> Potassium [cytosol] | several | - | WP_012473748.1 | -
MALTabc: Maltose transport via ABC system | ATP [cytosol] + H2O [cytosol] + Maltose [extracellular space] -> ADP [cytosol] + H+ [cytosol] + Maltose [cytosol] + Phosphate [cytosol] | several | 3.6.3.19 | - | -
MGt5: Magnesium transport in/out via permease (no H+) | Magnesium [extracellular space] -> Magnesium [cytosol] | several | - | WP_012475135.1 or WP_012475465.1 | -
NH4tpp_1: Ammonia ireversible transport (periplasm) | H+ [periplasm] + Ammonium [periplasm] -> H+ [cytosol] + Ammonium [cytosol] | several | - | WP_012474563.1 | -
OAO5t3pp: O-antigen unit (O5) translocase | H+ [periplasm] + Undecaprenyl diphosphate galactose-rhamnose-mannose-abequose-acetyl [cytosol] -> H+ [cytosol] + Undecaprenyl diphosphate galactose-rhamnose-mannose-abequose-acetyl [periplasm] | several | - | - | -
OAO5t3ex: O-antigen unit (O5) translocase | Undecaprenyl diphosphate galactose-rhamnose-mannose-abequose-acetyl [periplasm] -> Undecaprenyl diphosphate galactose-rhamnose-mannose-abequose-acetyl [extracellular space] | several | - | - | -
OCDCAt2pp: Octadecanoate transport via proton symport | H+ [periplasm] + Octadecanoate (n-C18:0) [periplasm] -> H+ [cytosol] + Octadecanoate (n-C18:0) [cytosol] | several | - | - | -
OCDCEAt2pp: Octadecenoate transport via proton symport | H+ [periplasm] + Octadecenoate (n-C18:1) [periplasm] -> H+ [cytosol] + Octadecenoate (n-C18:1) [cytosol] | several | - | - | -
PIabc: Phosphate transport via ABC system | ATP [cytosol] + H2O [cytosol] + Phosphate [extracellular space] -> ADP [cytosol] + H+ [cytosol] + 2 Phosphate [cytosol] | several | 3.6.3.27 | WP_012474650.1 or WP_012474655.1 or (WP_012474648.1 and WP_012474653.1 and WP_012474654.1 and WP_012474655.1) | -
PIt7: Phosphate transport in/out via three Na+ symporter | 3 Sodium [extracellular space] + Phosphate [extracellular space] -> 3 Sodium [cytosol] + Phosphate [cytosol] | several | - | WP_012475125.1 | -
RNF: Ferredoxin:NAD oxidoreductase ( 2 protons traslocation) | 3 H+ [cytosol] + NAD+ [cytosol] + Ferredoxin (reduced form 4:2) [cytosol] -> NADH [cytosol] + 2 H+ [extracellular space] + Ferredoxin (oxidized form 4:2) [cytosol] | several | - | WP_012474934.1 and WP_012474935.1 and WP_012474936.1 and WP_012474937.1 and WP_012474938.1 and WP_012474939.1 | -
SO4t2: Sulfate transport in via proton symport | H+ [extracellular space] + Sulfate [extracellular space] -> H+ [cytosol] + Sulfate [cytosol] | several | - | WP_012474588.1 | -
SPMDabc: Spermidine transport via ABC system | ATP [cytosol] + H2O [cytosol] + Spermidine [extracellular space] -> ADP [cytosol] + H+ [cytosol] + Phosphate [cytosol] + Spermidine [cytosol] | several | 3.6.3.31 | - | -
St: Sulfur diffusion | Sulfur [extracellular space] <-> Sulfur [cytosol] | several | - | none (spontaneous) | -
THMt6: Thymine transport inout via proton symport | H+ [extracellular space] + Thymine [extracellular space] <-> H+ [cytosol] + Thymine [cytosol] | several | - | - | -
TTDCAt2pp: Tetradecanoate transport via proton symport | H+ [periplasm] + Tetradecanoate (n-C14:0) [periplasm] -> H+ [cytosol] + Tetradecanoate (n-C14:0) [cytosol] | several | - | - | -
XANt2: Xanthine transport in via proton symport | H+ [extracellular space] + Xanthine [extracellular space] -> H+ [cytosol] + Xanthine [cytosol] | several | - | WP_012474811.1 | -
ZN2t4: Zinc transport out via antiport | Zinc [cytosol] + H+ [extracellular space] + Potassium [extracellular space] -> H+ [cytosol] + Potassium [cytosol] + Zinc [extracellular space] | several | - | WP_012475197.1 | -

Genes: WP_012473701.1, WP_012475197.1, WP_012475135.1, WP_041471374.1, WP_012475446.1, WP_012474036.1, WP_012474373.1, WP_012475091.1, WP_081433115.1, WP_012474072.1, WP_012475814.1, WP_012473852.1, WP_012473821.1, WP_012475674.1, WP_012473748.1, WP_012475465.1, WP_012474563.1, WP_012474650.1, WP_012474655.1, WP_012474648.1, WP_012474653.1, WP_012474654.1, WP_012475125.1, WP_012474934.1, WP_012474935.1, WP_012474936.1, WP_012474937.1, WP_012474938.1, WP_012474939.1, WP_012474588.1, WP_012474811.1